Pathway: Efferocytosis - Rhodopseudomonas sp. P2A-2r
KEGG pathway rhor04148
Organism: Rhodopseudomonas sp. P2A-2r (Prokaryotes > Bacteria > Alphaproteobacteria > Rhodopseudomonas)
The steps and any description are KEGG's general ones. This genome's genes are matched to them by orthology.
Only part of this genome's gene assignments is listed here.
Class: Cellular Processes > Transport and catabolism

Genes
* petA (ONR75_29445): (GenBank) ubiquinol-cytochrome c reductase iron-sulfur subunit [K00411; EC 7.1.1.8]
* rocF (ONR75_28620): (GenBank) arginase [K01476; EC 3.5.3.1]
* ONR75_06425: type III PLP-dependent enzyme [K01581; EC 4.1.1.17]
